AGORA2 Salmonella enterica subsp enterica serovar Enteritidis str CDC 2010K 1445: Glycolysis/gluconeogenesis
Organism: Salmonella enterica subsp enterica serovar Enteritidis str CDC 2010K 1445
35 reactions and 36 genes.

- H2O + Salicin 6-phosphate -> 2-(Hydroxymethyl)phenol + D-Glucose 6-phosphate in the cytosol. 6-phospho-beta-glucosidase (EC 3.2.1.86), encoded by SEEE1445_RS30175.
- D-Glucose 6-phosphate <-> beta-D-glucose 6-phosphate in the cytosol. alpha-D-Glucose 6-phosphate ketol-isomerase (EC 5.3.1.9), encoded by SEEE1445_RS41890.
- beta-D-glucose 6-phosphate <-> D-Fructose 6-phosphate in the cytosol. beta-D-Glucose 6-phosphate ketol-isomerase (EC 5.3.1.9), encoded by SEEE1445_RS41890.
- ATP + D-Fructose 6-phosphate -> ADP + D-Fructose 1,6-bisphosphate + H+ in the cytosol. Phosphofructokinase (EC 2.7.1.11), encoded by 886717.3.2212_23.peg or 886717.3.3516_22.peg.
- D-Fructose 1,6-bisphosphate <-> Dihydroxyacetone phosphate + Glyceraldehyde 3-phosphate in the cytosol. Fructose-Bisphosphate Aldolase (EC 4.1.2.13), encoded by 886717.3.1143_4.peg or 886717.3.1317_5.peg.
- Dihydroxyacetone phosphate <-> Glyceraldehyde 3-phosphate in the cytosol. Triose-Phosphate Isomerase (EC 5.3.1.1), encoded by 886717.3.3496_45.peg.
- Glyceraldehyde 3-phosphate + NAD+ + phosphate <-> 3-Phospho-D-glyceroyl phosphate + H+ + NADH in the cytosol. Glyceraldehyde-3-Phosphate Dehydrogenase (EC 1.2.1.12, 1.2.1.59), no gene assigned.
- 3-Phospho-D-glyceroyl phosphate + H2O -> 3-Phospho-D-glycerate + H+ + phosphate in the cytosol. Acylphosphatase (EC 3.6.1.7), encoded by SEEE1445_RS43330.
- 3-Phospho-D-glycerate + ATP <-> 3-Phospho-D-glyceroyl phosphate + ADP in the cytosol. Phosphoglycerate Kinase (EC 2.7.2.3), encoded by 886717.3.1316_30.peg.
- Glyceraldehyde 3-phosphate + NADP+ + phosphate <-> 3-Phospho-D-glyceroyl phosphate + H+ + NADPH in the cytosol. D-Glyceraldehyde-3-phosphate:NADP+ oxidoreductase(phosphorylating) (EC 1.2.1.13, 1.2.1.59), encoded by 886717.3.2413_12.peg or 886717.3.3389_12.peg.
- D-Glycerate 2-phosphate <-> 3-Phospho-D-glycerate in the cytosol. Phosphoglycerate Mutase (EC 5.4.2.1, 5.4.2.11, 5.4.2.12), encoded by 886717.3.1589_33.peg or 886717.3.302_34.peg or 886717.3.700_33.peg.
- D-Fructose 1,6-bisphosphate + H2O -> D-Fructose 6-phosphate + phosphate in the cytosol. Fructose-Bisphosphatase (EC 3.1.3.11), encoded by 886717.3.3492_10.peg or 886717.3.3666_8.peg.
- D-Glucose 6-phosphate <-> D-Fructose 6-phosphate in the cytosol. Glucose-6-Phosphate Isomerase (EC 5.3.1.9), encoded by 886717.3.3865_27.peg.
- D-Glucose 1-phosphate <-> D-Glucose 6-phosphate in the cytosol. Phosphoglucomutase (EC 5.4.2.2, 5.4.2.5, 5.4.2.8), encoded by SEEE1445_RS24050.
- H2O + Salicin 6-phosphate -> 2-(Hydroxymethyl)phenol + beta-D-glucose 6-phosphate in the cytosol. Salicin 6 phosphate glucohydrolase (EC 3.2.1.86), encoded by SEEE1445_RS30175.
- Arbutin 6-phosphate + H2O -> D-Glucose 6-phosphate + Hydroquinone in the cytosol. Arbutin 6-phosphate glucohydrolase (EC 3.2.1.86), encoded by SEEE1445_RS30175.
- Arbutin 6-phosphate + H2O -> beta-D-glucose 6-phosphate + Hydroquinone in the cytosol. Arbutin 6-phosphate glucohydrolase (EC 3.2.1.86), encoded by SEEE1445_RS30175.
- Ethanol + NAD+ <-> Acetaldehyde + H+ + NADH in the cytosol. alcohol dehydrogenase (ethanol) (EC 1.1.1.1, 1.1.1.71), encoded by SEEE1445_RS40720 or SEEE1445_RS35410 or SEEE1445_RS36410.
- Acetaldehyde + H2O + NAD+ -> Acetate + 2 H+ + NADH in the cytosol. Aldehyde Dehydrogenase (Acetaldehyde, NAD) (EC 1.2.1.3, 1.2.1.5), encoded by SEEE1445_RS29785.
- Acetate + ATP + CoA -> Acetyl-CoA + AMP + Diphosphate in the cytosol. Acetyl Coenzyme A Synthetase (EC 6.2.1.1), encoded by SEEE1445_RS41635.
- S-Acetyldihydrolipoamide + CoA <-> Acetyl-CoA + dihydrolipoamide in the cytosol. pyruvate dehydrogenase (dihydrolipoamide) reversible (EC 2.3.1.12), encoded by SEEE1445_RS39100.
- dihydrolipoamide + NAD+ -> H+ + lipoamide + NADH in the cytosol. pyruvate dehydrogenase (dihydrolipoamide dehydrogenase) (EC 1.8.1.4), encoded by SEEE1445_RS44260.
- Acetaldehyde + Thiamine diphosphate <-> Hydroxy ethyl Thiamin diphosphate in the cytosol. Thiamin diphosphate carboxylase, encoded by SEEE1445_RS26310.
- D-Glyceraldehyde + H2O + NAD+ -> D-glycerate + 2 H+ + NADH in the cytosol. aldehyde dehydrogenase D glyceraldehyde NAD, encoded by SEEE1445_RS29785.
- 6-Phospho-beta-D-glucosyl-(1,4)-D-glucose + H2O -> D-Glucose 6-phosphate + D-glucose in the cytosol. 6-phospho-beta-glucosidase (EC 3.2.1.86), encoded by SEEE1445_RS30175.
- beta D-glucose <-> D-glucose in the cytosol. aldose 1-epimerase (glucose), reversible (EC 5.1.3.3), encoded by SEEE1445_RS31340.
- ATP + D-glucose -> ADP + D-Glucose 6-phosphate + H+ in the cytosol. Hexokinase (D-Glucose:ATP) (EC 2.7.1.1, 2.7.1.2), encoded by SEEE1445_RS26320.
- D-Glycerate 2-phosphate <-> H2O + Phosphoenolpyruvate in the cytosol. Enolase (EC 4.2.1.11), encoded by 886717.3.1448_3.peg.
- ADP + H+ + Phosphoenolpyruvate -> ATP + Pyruvate in the cytosol. Pyruvate Kinase (EC 2.7.1.40), encoded by 886717.3.2265_36.peg or 886717.3.2850_36.peg.
- L-lactate + NAD+ <-> H+ + NADH + Pyruvate in the cytosol. L-Lactate Dehydrogenase (EC 1.1.1.27), encoded by SEEE1445_RS25390.
- ATP + H2O + Pyruvate -> AMP + 2 H+ + Phosphoenolpyruvate + phosphate in the cytosol. phosphoenolpyruvate synthase (EC 2.7.9.2), encoded by SEEE1445_RS34370.
- ATP + D-Fructose 1-phosphate -> ADP + D-Fructose 1,6-bisphosphate + H+ in the cytosol. fructose-1-phosphate kinase (EC 2.7.1.56), encoded by unknown gene and SEEE1445_RS29610.
- ATP + D-Glucose 1-phosphate + H+ -> ADP alpha-D-glucoside(2-) + Diphosphate in the cytosol. glucose-1-phosphate adenylyltransferase (EC 2.7.7.27), encoded by unknown gene and SEEE1445_RS28005.
- ATP + beta D-glucose -> ADP + beta-D-glucose 6-phosphate + H+ in the cytosol. ATPD-glucose 6-phosphotransferase (EC 2.7.1.1), encoded by SEEE1445_RS26320.
- ATP + D-Tagatose 6-phosphate -> ADP + H+ + D-Tagatose 1,6-biphosphate in the cytosol. Phosphofructokinase (EC 2.7.1.11), encoded by (unknown gene and SEEE1445_RS29610) or SEEE1445_RS40300.

Genes: SEEE1445_RS30175, SEEE1445_RS41635, SEEE1445_RS43330, SEEE1445_RS40720, SEEE1445_RS35410, SEEE1445_RS36410, SEEE1445_RS29785, 886717.3.1448_3.peg, 886717.3.1143_4.peg, 886717.3.1317_5.peg, 886717.3.3492_10.peg, 886717.3.3666_8.peg, SEEE1445_RS29610, SEEE1445_RS41890, SEEE1445_RS31340, 886717.3.2413_12.peg, 886717.3.3389_12.peg, SEEE1445_RS28005, SEEE1445_RS26320, SEEE1445_RS25390, SEEE1445_RS39100, SEEE1445_RS44260, 886717.3.2212_23.peg, 886717.3.3516_22.peg, SEEE1445_RS40300, 886717.3.3865_27.peg, 886717.3.1316_30.peg, 886717.3.1589_33.peg, 886717.3.302_34.peg, 886717.3.700_33.peg, SEEE1445_RS24050, SEEE1445_RS34370, 886717.3.2265_36.peg, 886717.3.2850_36.peg, SEEE1445_RS26310, 886717.3.3496_45.peg